Beta oxidation of odd-chain fatty acids (mitochondrial) in Homo sapiens
Subsystem of blankName (saracardoso/Metabolic_Models), a genome-scale metabolic model of Homo sapiens. It holds 38 reactions and 12 genes.

reaction | equation | compartment | EC | gene rule | PMID
MAR03170 | FAD + heneicosanoyl-CoA => (2E)-heneicosenoyl-CoA + FADH2 | mitochondria | 1.3.8.7, 1.3.8.8, 1.3.8.9, 1.3.99.- | ACADVL or ACADL or ACADM or ACAD9 | -
MAR03171 | (2E)-heneicosenoyl-CoA + H2O => 3-hydroxyheneicosanoyl-CoA | mitochondria | 4.2.1.17 | HADHA and EHHADH and ECHS1 | -
MAR03172 | 3-hydroxyheneicosanoyl-CoA + NAD+ => 3-oxoheneicosanoyl-CoA + H+ + NADH | mitochondria | 1.1.1.35, 1.1.1.211 | HSD17B10 and HADHA and HADH | -
MAR03173 | 3-oxoheneicosanoyl-CoA + CoA => acetyl-CoA + nonadecanoyl-CoA | mitochondria | 2.3.1.16, 1.1.1.211 | HADHA and HADHB and ACAA2 | -
MAR03174 | FAD + nonadecanoyl-CoA => (2E)-nonadecenoyl-CoA + FADH2 | mitochondria | 1.3.8.7, 1.3.8.8, 1.3.8.9, 1.3.99.- | ACADVL or ACADL or ACADM or ACAD9 | -
MAR03175 | (2E)-nonadecenoyl-CoA + H2O => 3-hydroxynonadecanoyl-CoA | mitochondria | 4.2.1.17 | HADHA and EHHADH and ECHS1 | -
MAR03176 | 3-hydroxynonadecanoyl-CoA + NAD+ => 3-oxononadecanoyl-CoA + H+ + NADH | mitochondria | 1.1.1.35, 1.1.1.211 | HSD17B10 and HADHA and HADH | -
MAR03177 | 3-oxononadecanoyl-CoA + CoA => acetyl-CoA + heptadecanoyl-CoA | mitochondria | 2.3.1.16, 1.1.1.211 | HADHA and HADHB and ACAA2 | -
MAR03178 | FAD + heptadecanoyl-CoA => (2E)-heptadecenoyl-CoA + FADH2 | mitochondria | 1.3.8.7, 1.3.8.8, 1.3.8.9, 1.3.99.- | ACADVL or ACADL or ACADM or ACAD9 | -
MAR03179 | (2E)-heptadecenoyl-CoA + H2O => 3-hydroxyheptadecanoyl-CoA | mitochondria | 4.2.1.17 | HADHA and EHHADH and ECHS1 | -
MAR03180 | 3-hydroxyheptadecanoyl-CoA + NAD+ => 3-oxoheptadecanoyl-CoA + H+ + NADH | mitochondria | 1.1.1.35, 1.1.1.211 | HSD17B10 and HADHA and HADH | -
MAR03181 | 3-oxoheptadecanoyl-CoA + CoA => acetyl-CoA + pentadecanoyl-CoA | mitochondria | 2.3.1.16, 1.1.1.211 | HADHA and HADHB and ACAA2 | -
MAR03182 | FAD + pentadecanoyl-CoA => (2E)-pentadecenoyl-CoA + FADH2 | mitochondria | 1.3.8.7, 1.3.8.8, 1.3.8.9, 1.3.99.- | ACADVL or ACADL or ACADM or ACAD9 | -
MAR03183 | (2E)-pentadecenoyl-CoA + H2O => 3-hydroxypentadecanoyl-CoA | mitochondria | 4.2.1.17 | HADHA and EHHADH and ECHS1 | -
MAR03184 | 3-hydroxypentadecanoyl-CoA + NAD+ => 3-oxopentadecanoyl-CoA + H+ + NADH | mitochondria | 1.1.1.35, 1.1.1.211 | HSD17B10 and HADHA and HADH | -
MAR03185 | 3-oxopentadecanoyl-CoA + CoA => acetyl-CoA + tridecanoyl-CoA | mitochondria | 2.3.1.16, 1.1.1.211 | HADHA and HADHB and ACAA2 | -
MAR03186 | FAD + tridecanoyl-CoA => (2E)-tridecenoyl-CoA + FADH2 | mitochondria | 1.3.8.7, 1.3.8.8, 1.3.8.9, 1.3.99.- | ACADVL or ACADL or ACADM or ACAD9 | -
MAR03187 | (2E)-tridecenoyl-CoA + H2O => 3-hydroxytridecanoyl-CoA | mitochondria | 4.2.1.17 | HADHA and EHHADH and ECHS1 | -
MAR03188 | 3-hydroxytridecanoyl-CoA + NAD+ => 3-oxotridecanoyl-CoA + H+ + NADH | mitochondria | 1.1.1.35, 1.1.1.211 | HSD17B10 and HADHA and HADH | -
MAR03189 | 3-oxotridecanoyl-CoA + CoA => acetyl-CoA + undecanoyl-CoA | mitochondria | 2.3.1.16, 1.1.1.211 | HADHA and HADHB and ACAA2 | -
MAR03190 | FAD + undecanoyl-CoA => (2E)-undecenoyl-CoA + FADH2 | mitochondria | 1.3.8.7, 1.3.99.- | ACADM or ACAD9 | -
MAR03191 | (2E)-undecenoyl-CoA + H2O => 3-hydroxyundecanoyl-CoA | mitochondria | 4.2.1.17 | HADHA and EHHADH and ECHS1 | -
MAR03192 | 3-hydroxyundecanoyl-CoA + NAD+ => 3-oxoundecanoyl-CoA + H+ + NADH | mitochondria | 1.1.1.35, 1.1.1.211 | HSD17B10 and HADHA and HADH | -
MAR03193 | 3-oxoundecanoyl-CoA + CoA => acetyl-CoA + nonanoyl-CoA | mitochondria | 2.3.1.16, 1.1.1.211 | HADHA and HADHB and ACAA2 | -
MAR03194 | FAD + nonanoyl-CoA => (2E)-nonenoyl-CoA + FADH2 | mitochondria | 1.3.8.7, 1.3.99.- | ACADM or ACAD9 | -
MAR03195 | (2E)-nonenoyl-CoA + H2O => 3-hydroxynonanoyl-CoA | mitochondria | 4.2.1.17 | HADHA and EHHADH and ECHS1 | -
MAR03196 | 3-hydroxynonanoyl-CoA + NAD+ => 3-oxononanoyl-CoA + H+ + NADH | mitochondria | 1.1.1.35, 1.1.1.211 | HSD17B10 and HADHA and HADH | -
MAR03197 | 3-oxononanoyl-CoA + CoA => acetyl-CoA + heptanoyl-CoA | mitochondria | 2.3.1.16, 1.1.1.211 | HADHA and HADHB and ACAA2 | -
MAR03198 | FAD + heptanoyl-CoA => (2E)-heptenoyl-CoA + FADH2 | mitochondria | 1.3.8.7, 1.3.99.- | ACADM or ACAD9 | -
MAR03199 | (2E)-heptenoyl-CoA + H2O => 3-hydroxyheptanoyl-CoA | mitochondria | 4.2.1.17 | HADHA and EHHADH and ECHS1 | -
MAR03200 | 3-hydroxyheptanoyl-CoA + NAD+ => 3-oxoheptanoyl-CoA + H+ + NADH | mitochondria | 1.1.1.35, 1.1.1.211 | HSD17B10 and HADHA and HADH | -
MAR03201 | 3-oxoheptanoyl-CoA + CoA => acetyl-CoA + pentanoyl-CoA | mitochondria | 2.3.1.16, 1.1.1.211 | HADHA and HADHB and ACAA2 | -
MAR03202 | FAD + pentanoyl-CoA => (2E)-pentenoyl-CoA + FADH2 | mitochondria | 1.3.8.5 | ACADSB | -
MAR03203 | (2E)-pentenoyl-CoA + H2O => 3-hydroxypentanoyl-CoA | mitochondria | 4.2.1.17 | HADHA and EHHADH and ECHS1 | -
MAR03204 | 3-hydroxypentanoyl-CoA + NAD+ => 3-oxopentanoyl-CoA + H+ + NADH | mitochondria | 1.1.1.35, 1.1.1.211 | HSD17B10 and HADHA and HADH | -
MAR03205 | 3-oxopentanoyl-CoA + CoA => acetyl-CoA + propanoyl-CoA | mitochondria | 2.3.1.16, 1.1.1.211 | HADHA and HADHB and ACAA2 | -
MAR03396 | (10Z)-heptadecenoyl-CoA + 7 CoA + 6 FAD + 7 H2O + 7 NAD+ => 7 acetyl-CoA + 6 FADH2 + 7 H+ + 7 NADH + propanoyl-CoA | mitochondria | - | - | -
MAR03397 | 9-heptadecenoyl-CoA + 7 CoA + 6 FAD + 7 H2O + 7 NAD+ => 7 acetyl-CoA + 6 FADH2 + 7 H+ + 7 NADH + propanoyl-CoA | mitochondria | - | - | -

Genes: ACADVL, ACADL, ACADM, ACAD9, HADHA, EHHADH, ECHS1, HSD17B10, HADH, HADHB, ACAA2, ACADSB